One subsystem of AraGEM3 (AsaLap/PlantGEMs), a genome-scale metabolic model of Arabidopsis thaliana: 3 reactions and 4 genes.

1. phosphoglucomutase, cytoplasmic, putative / glucose phosphomutase, putative, EC 5.4.2.5
   D-Glucose 1-phosphate ⇌ alpha-D-Glucose 6-phosphate_p  (plastid)

2. phosphoglucomutase, cytoplasmic, putative / glucose phosphomutase, putative, EC 5.4.2.5
   D-Glucose 1-phosphate ⇌ alpha-D-Glucose 6-phosphate_c  (cytosol)

3. hexokinase, putative, EC 2.7.1.2
   ATP_c + alpha-D-Glucose_c → ADP_c + alpha-D-Glucose 6-phosphate_c  (cytosol)
   Genes: HXK3 [AT1G47840] or HXK2 [AT2G19860] or HXK1 [AT4G29130] or HKL3 [AT4G37840]

Subsystem: Galactose metabolism; Glycolysis / Gluconeogenesis; Starch and sucrose metabolism; Streptomycin biosynthesis